AGORA2 Bacteroides vulgatus ERR1204045: Glycolysis/gluconeogenesis
Organism: Bacteroides vulgatus ERR1204045
23 reactions and 29 genes.

- Acetate + ATP + Coenzyme A -> Acetyl-CoA + AMP + Diphosphate in the cytosol. Acetyl Coenzyme A Synthetase (EC 6.2.1.1), no gene assigned.
- Ethanol + Nicotinamide adenine dinucleotide <-> Acetaldehyde + proton + Nicotinamide adenine dinucleotide - reduced in the cytosol. alcohol dehydrogenase (ethanol) (EC 1.1.1.1, 1.1.1.71), encoded by ERR1204045.contigs.RAST.CDS.3019.
- D-Glycerate 2-phosphate <-> Water + Phosphoenolpyruvate in the cytosol. Enolase (EC 4.2.1.11), encoded by ERR1204045.contigs.RAST.CDS.3888.
- ADP + proton + Phosphoenolpyruvate -> ATP + Pyruvate in the cytosol. Pyruvate Kinase (EC 2.7.1.40), encoded by ERR1204045.contigs.RAST.CDS.2313.
- ATP + hydrogenphosphate + Pyruvate -> AMP + proton + Phosphoenolpyruvate + Diphosphate in the cytosol. Pyruvate,phosphate dikinase. (EC 2.7.9.1), encoded by ERR1204045.contigs.RAST.CDS.2147.
- ATP + Water + Pyruvate -> AMP + 2 proton + Phosphoenolpyruvate + hydrogenphosphate in the cytosol. phosphoenolpyruvate synthase (EC 2.7.9.2), encoded by ERR1204045.contigs.RAST.CDS.1568.
- beta D-glucose <-> D-glucose in the cytosol. aldose 1-epimerase (glucose), reversible (EC 5.1.3.3), encoded by ERR1204045.contigs.RAST.CDS.4522 or ERR1204045.contigs.RAST.CDS.3035 or ERR1204045.contigs.RAST.CDS.2507 or ERR1204045.contigs.RAST.CDS.3222 or ERR1204045.contigs.RAST.CDS.4519.
- ATP + D-glucose -> ADP + D-Glucose 6-phosphate + proton in the cytosol. Hexokinase (D-Glucose:ATP) (EC 2.7.1.1, 2.7.1.2), encoded by ERR1204045.contigs.RAST.CDS.3968.
- D-Glucose 6-phosphate <-> beta-D-glucose 6-phosphate in the cytosol. alpha-D-Glucose 6-phosphate ketol-isomerase (EC 5.3.1.9), encoded by ERR1204045.contigs.RAST.CDS.1167.
- beta-D-glucose 6-phosphate <-> D-Fructose 6-phosphate in the cytosol. beta-D-Glucose 6-phosphate ketol-isomerase (EC 5.3.1.9), encoded by ERR1204045.contigs.RAST.CDS.1167.
- ATP + D-Fructose 6-phosphate -> ADP + D-Fructose 1,6-bisphosphate + proton in the cytosol. Phosphofructokinase (EC 2.7.1.11), encoded by ERR1204045.contigs.RAST.CDS.611 or ERR1204045.contigs.RAST.CDS.3756 or ERR1204045.contigs.RAST.CDS.2415 or ERR1204045.contigs.RAST.CDS.3720.
- D-Fructose 1,6-bisphosphate <-> Dihydroxyacetone phosphate + Glyceraldehyde 3-phosphate in the cytosol. Fructose-Bisphosphate Aldolase (EC 4.1.2.13), encoded by ERR1204045.contigs.RAST.CDS.1251 or (ERR1204045.contigs.RAST.CDS.1106 or ERR1204045.contigs.RAST.CDS.607).
- Dihydroxyacetone phosphate <-> Glyceraldehyde 3-phosphate in the cytosol. Triose-Phosphate Isomerase (EC 5.3.1.1), encoded by ERR1204045.contigs.RAST.CDS.2201.
- Glyceraldehyde 3-phosphate + Nicotinamide adenine dinucleotide + hydrogenphosphate <-> 3-Phospho-D-glyceroyl phosphate + proton + Nicotinamide adenine dinucleotide - reduced in the cytosol. Glyceraldehyde-3-Phosphate Dehydrogenase (EC 1.2.1.12, 1.2.1.59), encoded by ERR1204045.contigs.RAST.CDS.2541.
- 3-Phospho-D-glycerate + ATP <-> 3-Phospho-D-glyceroyl phosphate + ADP in the cytosol. Phosphoglycerate Kinase (EC 2.7.2.3), encoded by ERR1204045.contigs.RAST.CDS.3242.
- D-Fructose 1,6-bisphosphate + Water -> D-Fructose 6-phosphate + hydrogenphosphate in the cytosol. Fructose-Bisphosphatase (EC 3.1.3.11), encoded by ERR1204045.contigs.RAST.CDS.2821.
- D-Glucose 6-phosphate <-> D-Fructose 6-phosphate in the cytosol. Glucose-6-Phosphate Isomerase (EC 5.3.1.9), encoded by ERR1204045.contigs.RAST.CDS.1167.
- beta D-Glucose 1-phosphate <-> beta-D-glucose 6-phosphate in the cytosol. phosphoglucomutase (EC 5.4.2.2), encoded by ERR1204045.contigs.RAST.CDS.1165.
- D-Glucose 1-phosphate <-> D-Glucose 6-phosphate in the cytosol. Phosphoglucomutase (EC 5.4.2.2, 5.4.2.5, 5.4.2.8), encoded by ERR1204045.contigs.RAST.CDS.1667.
- ATP + beta D-glucose -> ADP + beta-D-glucose 6-phosphate + proton in the cytosol. ATPD-glucose 6-phosphotransferase (EC 2.7.1.1), encoded by ERR1204045.contigs.RAST.CDS.3968.
- dihydrolipoamide + Nicotinamide adenine dinucleotide -> proton + lipoamide + Nicotinamide adenine dinucleotide - reduced in the cytosol. pyruvate dehydrogenase (dihydrolipoamide dehydrogenase) (EC 1.8.1.4), encoded by ERR1204045.contigs.RAST.CDS.4856.
- ATP + D-Tagatose 6-phosphate -> ADP + proton + D-Tagatose 1,6-biphosphate in the cytosol. Phosphofructokinase (EC 2.7.1.11), encoded by ERR1204045.contigs.RAST.CDS.3720 or ERR1204045.contigs.RAST.CDS.2415 or ERR1204045.contigs.RAST.CDS.611 or ERR1204045.contigs.RAST.CDS.3756.
- D-Glycerate 2-phosphate <-> 3-Phospho-D-glycerate in the cytosol. Phosphoglycerate Mutase (EC 5.4.2.1, 5.4.2.11, 5.4.2.12), encoded by (ERR1204045.contigs.RAST.CDS.608 or ERR1204045.contigs.RAST.CDS.1107) or ERR1204045.contigs.RAST.CDS.4934.

Genes: ERR1204045.contigs.RAST.CDS.3019, ERR1204045.contigs.RAST.CDS.3888, ERR1204045.contigs.RAST.CDS.1251, ERR1204045.contigs.RAST.CDS.1106, ERR1204045.contigs.RAST.CDS.607, ERR1204045.contigs.RAST.CDS.2821, ERR1204045.contigs.RAST.CDS.1167, ERR1204045.contigs.RAST.CDS.4522, ERR1204045.contigs.RAST.CDS.3035, ERR1204045.contigs.RAST.CDS.2507, ERR1204045.contigs.RAST.CDS.3222, ERR1204045.contigs.RAST.CDS.4519, ERR1204045.contigs.RAST.CDS.2541, ERR1204045.contigs.RAST.CDS.3968, ERR1204045.contigs.RAST.CDS.4856, ERR1204045.contigs.RAST.CDS.611, ERR1204045.contigs.RAST.CDS.3756, ERR1204045.contigs.RAST.CDS.2415, ERR1204045.contigs.RAST.CDS.3720, ERR1204045.contigs.RAST.CDS.3242, ERR1204045.contigs.RAST.CDS.608, ERR1204045.contigs.RAST.CDS.1107, ERR1204045.contigs.RAST.CDS.4934, ERR1204045.contigs.RAST.CDS.1667, ERR1204045.contigs.RAST.CDS.1165, ERR1204045.contigs.RAST.CDS.2147, ERR1204045.contigs.RAST.CDS.1568, ERR1204045.contigs.RAST.CDS.2313, ERR1204045.contigs.RAST.CDS.2201